One subsystem of Path2Models BMID000000140448, a genome-scale metabolic model of Coriobacterium glomerans (strain ATCC 49209 / DSM 20642 / JCM 10262 / PW2): 6 reactions and 10 genes.
The model assigns no subsystems; reactions are grouped by the KEGG pathway of their KEGG reaction, so a group may be only a fragment of its pathway. Arrows are two-way because the pipeline did not curate directions.

reaction | equation | compartment | EC | gene rule | PMID
ATP:D-glucose 6-phosphotransferase | H(+) + beta-D-glucose 6-phosphate(2-) + ADP <=> ATP + D-glucopyranose | intracellular | 2.7.1.1, 2.7.1.2 | Corgl_1475 or Corgl_1703 | -
dTDP-6-deoxy-L-talose:NADP+ 4-oxidoreductase | H(+) + dTDP-4-dehydro-6-deoxy-L-mannose(2-) + NADPH <=> NADP(+) + dTDP-6-deoxy-beta-L-mannose | intracellular | 1.1.1.133, 1.1.1.134 | Corgl_1115 or MetaCyc_GH6A_1148_MONOMER | -
dTDP-4-dehydro-6-deoxy-D-glucose 3,5-epimerase | dTDP-4-dehydro-6-deoxy-L-mannose(2-) <=> dTDP-4-dehydro-6-deoxy-alpha-D-glucose | intracellular | 5.1.3.13 | Corgl_1115 or MetaCyc_GH6A_1148_MONOMER | -
dTDPglucose 4,6-hydro-lyase | H2O + dTDP-4-dehydro-6-deoxy-alpha-D-glucose <=> dTDP-alpha-D-glucose | intracellular | 4.2.1.46 | Corgl_1116 or MetaCyc_GH6A_1149_MONOMER | -
dTTP:alpha-D-glucose-1-phosphate thymidylyltransferase | H(+) + diphosphate(3-) + dTDP-alpha-D-glucose <=> H(+) + dTTP(3-) + alpha-D-glucose 1-phosphate(2-) | intracellular | 2.7.7.24, 2.7.7.33 | Corgl_1117 or MetaCyc_GH6A_1150_MONOMER | -
alpha-D-Glucose 1-phosphate 1,6-phosphomutase | beta-D-glucose 6-phosphate(2-) <=> alpha-D-glucose 1-phosphate(2-) | intracellular | 5.4.2.2, 5.4.2.5 | Corgl_0044 or Corgl_1196 | -

Genes: Corgl_1475, Corgl_1703, Corgl_1115, MetaCyc_GH6A_1148_MONOMER, Corgl_1116, MetaCyc_GH6A_1149_MONOMER, Corgl_1117, MetaCyc_GH6A_1150_MONOMER, Corgl_0044, Corgl_1196

Subsystem: Streptomycin biosynthesis